Cardiolipin Biosynthesis CL(a-13:0/a-25:0/i-16:0/18:2(9Z,11Z)) (SMP0045114, PW046018)

Organism: Homo sapiens
Category: Disease

Steps:
1. NADH + Dihydroxyacetone phosphate + Hydrogen Ion => NAD + Glycerol 3-phosphate; catalysed by Glycerol-3-phosphate dehydrogenase [NAD(+)], cytoplasmic (GPD1)
2. Anteisotridecanoyl-CoA + Glycerol 3-phosphate => Coenzyme A + LPA(a-13:0/0:0); catalysed by Glycerol-3-phosphate acyltransferase 1, mitochondrial (GPAM)
3. Anteisopentacosanoyl-CoA + LPA(a-13:0/0:0) => Coenzyme A + PA(a-13:0/a-25:0); catalysed by 1-acyl-sn-glycerol-3-phosphate acyltransferase epsilon (AGPAT5)
4. Cytidine triphosphate + PA(a-13:0/a-25:0) => CDP-DG(a-13:0/a-25:0) + Pyrophosphate; catalysed by Phosphatidate cytidylyltransferase 2 (CDS2); EC 2.7.7.41
5. CDP-DG(a-13:0/a-25:0) + Glycerol 3-phosphate => PGP(a-13:0/a-25:0) + Cytidine monophosphate; catalysed by CDP-diacylglycerol--glycerol-3-phosphate 3-phosphatidyltransferase, mitochondrial (PGS1); EC 2.7.8.5
6. PGP(a-13:0/a-25:0) + Water => PG(a-13:0/a-25:0) + Phosphate; catalysed by Phosphatidylglycerophosphatase and protein-tyrosine phosphatase 1 (PTPMT1)
7. PG(a-13:0/a-25:0) + CDP-DG(i-16:0/18:2(9Z,11Z)) => Cytidine monophosphate + CL(a-13:0/a-25:0/i-16:0/18:2(9Z,11Z)); catalysed by Cardiolipin synthase (CRLS1)

Linked pathways:
Glycolysis via Dihydroxyacetone phosphate

Proteins:
Phosphatidate cytidylyltransferase 2 (CDS2, O95674); Cardiolipin synthase (CRLS1, Q9UJA2); CDP-diacylglycerol--glycerol-3-phosphate 3-phosphatidyltransferase, mitochondrial (PGS1, Q32NB8); Glycerol-3-phosphate acyltransferase 1, mitochondrial (GPAM, Q9HCL2); Glycerol-3-phosphate dehydrogenase [NAD(+)], cytoplasmic (GPD1, P21695); Phosphatidylglycerophosphatase and protein-tyrosine phosphatase 1 (PTPMT1, Q8WUK0); 1-acyl-sn-glycerol-3-phosphate acyltransferase epsilon (AGPAT5, Q9NUQ2)

Metabolites:
Anteisopentacosanoyl-CoA; Anteisotridecanoyl-CoA; CDP-DG(a-13:0/a-25:0); CDP-DG(i-16:0/18:2(9Z,11Z)); CL(a-13:0/a-25:0/i-16:0/18:2(9Z,11Z)); Coenzyme A; Cytidine monophosphate; Cytidine triphosphate; Dihydroxyacetone phosphate; Glycerol 3-phosphate; Hydrogen Ion; LPA(a-13:0/0:0); NAD; NADH; PA(a-13:0/a-25:0); PG(a-13:0/a-25:0); PGP(a-13:0/a-25:0); Phosphate; Pyrophosphate; Water

Description:
Cardiolipin (CL) is an important component of the inner mitochondrial membrane where it constitutes about 20% of the total lipid composition. It is essential for the optimal function of numerous enzymes that are involved in mitochondrial energy metabolism. (Wikipedia) Cardiolipin biosynthesis occurs mainly in the mitochondria, but there also exists an alternative synthesis route for CDP-diacylglycerol that takes place in the endoplasmic reticulum. This second route may supplement this pathway. All membrane-localized enzymes are coloured dark green in the image. First, dihydroxyacetone phosphate (or glycerone phosphate) from glycolysis is used by the cytosolic enzyme glycerol-3-phosphate dehydrogenase [NAD(+)] to synthesize sn-glycerol 3-phosphate. Second, the mitochondrial outer membrane enzyme glycerol-3-phosphate acyltransferase esterifies an acyl-group to the sn-1 position of sn-glycerol 3-phosphate to form 1-acyl-sn-glycerol 3-phosphate (lysophosphatidic acid or LPA). Third, the enzyme 1-acyl-sn-glycerol-3-phosphate acyltransferase converts LPA into phosphatidic acid (PA or 1,2-diacyl-sn-glycerol 3-phosphate) by esterifying an acyl-group to the sn-2 position of the glycerol backbone. PA is then transferred to the inner mitochondrial membrane to continue cardiolipin synthesis. Fourth, magnesium-dependent phosphatidate cytidylyltransferase catalyzes the conversion of PA into CDP-diacylglycerol. Fifth, CDP-diacylglycerol--glycerol-3-phosphate 3-phosphatidyltransferase synthesizes phosphatidylglycerophosphate (PGP). Sixth, phosphatidylglycerophosphatase and protein-tyrosine phosphatase dephosphorylates PGP to form phosphatidylglycerol (PG). Last, cardiolipin synthase catalyzes the synthesis of cardiolipin by transferring a phosphatidyl group from a second CDP-diacylglycerol to PG. It requires a divalent metal cation cofactor. Newly synthesized cardiolipins undergo remodeling, a process carried out by the enzyme tafazzin. A mutated tafazzin gene disrupts this post-synthetic remodeling and causes Barth syndrome (BTHS), an X-linked human disease (PMID: 16973164). BTHS patients seem to lack acyl specificity and consequently, many potential cardiolipin species can exist (PMID: 16226238).

References:
PMID 16678169, PMID 21173190, PMID 22409430, PMID 18238778, PMID 16460752, PMID 24549054, PMID 7772607, PMID 14702039, PMID 17974005